Organism: Saccharomyces cerevisiae S288C
Source: YMDB

Proteins
Probable 1-acyl-sn-glycerol-3-phosphate acyltransferase (SLC1, YDL052C, P33333); Glycerol-3-phosphate O-acyltransferase 1 (GPT1, YBL011W, P32784); Glycerol-3-phosphate O-acyltransferase 2 (GPT2, YKR067W, P36148); Lysophospholipid acyltransferase (ALE1, YOR175C, Q08548); CDP-diacylglycerol--glycerol-3-phosphate 3-phosphatidyltransferase (PGS1, YCL004W, P25578); Phosphatidate cytidylyltransferase (CDS1, YBR029C, P38221); Cardiolipin synthase (CRD1, YDL142C, Q07560); Lipase 5 (TGL5, YOR081C, Q12043); Lipase 4 (TGL4, YKR089C, P36165); Phosphatidylglycerophosphatase GEP4, mitochondrial (GEP4, YHR100C, P38812); Taz1p (N1NWI7); Cld1p (N1P9W4); Mitochondrial distribution and morphology protein 35 (MDM35, YKL053C-A, O60200); Mitochondrial distribution and morphology protein 10 (MDM10, YAL010C, P18409); Maintenance of mitochondrial morphology protein 1 (MMM1, YLL006W, P41800); Mitochondrial distribution and morphology protein 34 (MDM34, YGL219C, P53083); Phosphatidate cytidylyltransferase, mitochondrial (TAM41, YGR046W, P53230); Protein UPS1, mitochondrial (UPS1, YLR193C, Q05776); Lysophosphatidic acid:oleoyl-CoA acyltransferase 1 (LOA1, YPR139C, Q06508); Mitochondrial distribution and morphology protein 12 (MDM12, YOL009C, Q92328)

Metabolites
Coenzyme A; Glycerol 3-phosphate; Pyrophosphate; LPA(16:0/0:0); Cytidine triphosphate; Palmityl-CoA; Dihydroxyacetone phosphate; Cytidine monophosphate; NADPH; NADP; hexadec-2-enoyl-CoA; palmitoyl-CoA; hydron; water; phosphate; PA(12:0/16:0); PA(16:0/16:1(9Z)); CL(12:0/16:0/16:1(9Z)/18:0); 1-MLCL(0:0/12:0/16:0/16:1(9Z)); 2-MLCL(12:0/16:0/16:1(9Z)/0:0); CDP-DG(12:0/16:0); CDP-DG(16:1(9Z)/18:0); PGP(16:0/16:0); PG(16:0/16:0); Glycerone phosphate

Reactions of these enzymes among the pathway's metabolites
1. PA(12:0/16:0) + Hydrogen Ion + Cytidine triphosphate => Pyrophosphate + CDP-DG(12:0/16:0); enzyme: Phosphatidate cytidylyltransferase (CDS1), Phosphatidate cytidylyltransferase, mitochondrial (TAM41)
2. CDP-DG(12:0/16:0) + Glycerol 3-phosphate => PGP(16:0/16:0) + Hydrogen Ion + Cytidine monophosphate; enzyme: CDP-diacylglycerol--glycerol-3-phosphate 3-phosphatidyltransferase (PGS1)
3. PGP(16:0/16:0) + water => phosphate + PG(16:0/16:0); enzyme: Phosphatidylglycerophosphatase GEP4, mitochondrial (GEP4)
4. PG(16:0/16:0) + CDP-DG(16:1(9Z)/18:0) => Cytidine monophosphate + Hydrogen Ion + CL(12:0/16:0/16:1(9Z)/18:0); enzyme: Cardiolipin synthase (CRD1)
5. CL(12:0/16:0/16:1(9Z)/18:0) => 1-MLCL(0:0/12:0/16:0/16:1(9Z)); enzyme: Cld1p (N1P9W4)
6. 2-MLCL(12:0/16:0/16:1(9Z)/0:0) => CL(12:0/16:0/16:1(9Z)/18:0); enzyme: Taz1p (N1NWI7)

Pathway: Cardiolipin Biosynthesis CL(12:0/16:0/16:1(9Z)/18:0) (PW007195)